One subsystem of KBase model GCF_000016565.1, a genome-scale metabolic model of Ectopseudomonas mendocina ymp: 15 reactions and 13 genes.
The model file names no subsystems; reactions are grouped by the subsystem or pathway that their identifiers have in BiGG, VMH, KEGG or MetaCyc, so a group may be only a fragment of its pathway.

reaction | equation | compartment | EC | gene rule | PMID
5,6,7,8-tetrahydrobiopterin:NAD+ oxidoreductase | NADH + H+ + Dihydrobiopterin ⇌ NAD + Tetrahydrobiopterin | cytosol | 1.5.1.34, 1.6.99.7 | PMEN_RS10175 | -
5,6,7,8-tetrahydrobiopterin:NADP+ oxidoreductase | NADPH + H+ + Dihydrobiopterin ⇌ NADP + Tetrahydrobiopterin | cytosol | 1.5.1.34 | PMEN_RS10175 | -
chorismate:L-glutamine aminotransferase | L-Glutamine + Chorismate ⇌ L-Glutamate + ADC | cytosol | 2.6.1.85 | PMEN_RS19885 or PMEN_RS19885 or PMEN_RS12815 | -
7,8-dihydropteroate:L-glutamate ligase (ADP-forming) | ATP + L-Glutamate + Dihydropteroate → ADP + Phosphate + H+ + Dihydrofolate | cytosol | 6.3.2.12, 6.3.2.17 | PMEN_RS13670 | -
Tetrahydrofolate:L-glutamate gamma-ligase (ADP-forming) | ATP + L-Glutamate + Tetrahydrofolate → ADP + Phosphate + H+ + THF-L-glutamate | cytosol | 6.3.2.17 | PMEN_RS13670 | -
4-amino-4-deoxychorismate pyruvate-lyase | ADC → Pyruvate + H+ + ABEE | cytosol | 4.1.3.38 | PMEN_RS08175 | -
2-amino-4-hydroxy-6-hydroxymethyl-7,8-dihydropteridine-diphosphate:4-aminobenzoate 2-amino-4-hydroxydihydropteridine-6-methenyltransferase | ABEE + 2-Amino-4-hydroxy-6-hydroxymethyl-7-8-dihydropteridinediphosphate → PPi + H+ + Dihydropteroate | cytosol | 2.5.1.15 | PMEN_RS18185 | -
2-amino-4-hydroxy-6-hydroxymethyl-7,8-dihydropteridine:4-aminobenzoate 2-amino-4-hydroxydihydropteridine-6-methenyltransferase | ABEE + 6-hydroxymethyl dihydropterin ⇌ H2O + Dihydropteroate | cytosol | 2.5.1.15 | PMEN_RS18185 | -
GTP 8,9-hydrolase | H2O + GTP → Formamidopyrimidine nucleoside triphosphate | cytosol | 3.5.4.16 | (PMEN_RS16570 and PMEN_RS13850) or PMEN_RS22870 | -
formamidopyrimidine nucleoside triphosphate amidohydrolase | H2O + Formamidopyrimidine nucleoside triphosphate ⇌ Formate + H+ + 2,5-Diaminopyrimidine nucleoside triphosphate | cytosol | 3.5.4.16 | (PMEN_RS16570 and PMEN_RS13850) or PMEN_RS22870 | -
2,5-Diaminopyrimidine nucleoside triphosphate mutase | 2,5-Diaminopyrimidine nucleoside triphosphate ⇌ 2,5-Diamino-6-(5'-triphosphoryl-3',4'-trihydroxy-2'-oxopentyl)- amino-4-oxopyrimidine | cytosol | 3.5.4.16 | (PMEN_RS16570 and PMEN_RS13850) or PMEN_RS22870 | -
2-Amino-4-hydroxy-6-(erythro-1,2,3-trihydroxypropyl) dihydropteridine triphosphate hydrolase | 2,5-Diamino-6-(5'-triphosphoryl-3',4'-trihydroxy-2'-oxopentyl)- amino-4-oxopyrimidine → H2O + 7,8-Dihydroneopterin 3'-triphosphate | cytosol | 3.5.4.16 | (PMEN_RS13850 and PMEN_RS16570) or PMEN_RS22870 | -
2-Amino-4-hydroxy-6-(erythro-1,2,3-trihydroxypropyl) dihydropteridine triphosphate phosphohydrolase (alkaline optimum) | 3 H2O + 7,8-Dihydroneopterin 3'-triphosphate → 3 Phosphate + 3 H+ + Dihydroneopterin | cytosol | 3.1.3.1 | PMEN_RS03580 | -
2-amino-4-hydroxy-6-(D-erythro-1,2,3-trihydroxypropyl)-7,8-dihydropteridine glycolaldehyde-lyase | Dihydroneopterin ⇌ Glycolaldehyde + 6-hydroxymethyl dihydropterin | cytosol | 4.1.2.25 | PMEN_RS20280 | -
ATP:2-amino-4-hydroxy-6-hydroxymethyl-7,8-dihydropteridine 6'-pyrophosphotransferase | ATP + 6-hydroxymethyl dihydropterin ⇌ AMP + H+ + 2-Amino-4-hydroxy-6-hydroxymethyl-7-8-dihydropteridinediphosphate | cytosol | 2.7.6.3 | PMEN_RS20275 and PMEN_RS18055 | -

Subsystem: Folate biosynthesis